One subsystem of AGORA 1.03 Mitsuokella jalaludinii DSM 13811, a genome-scale metabolic model of Mitsuokella jalaludinii DSM 13811: 11 reactions and 11 genes.

- N6-(1,2-Dicarboxyethyl)-AMP ⇌ AMP + Fumarate in the cytosol. adenylsuccinate lyase (EC 4.3.2.2), encoded by g.241944.CDS.1051 or g.241944.CDS.1051.
- (S)-2-[5-Amino-1-(5-phospho-D-ribosyl)imidazole-4-carboxamido]succinate ⇌ 5-Amino-1-(5-Phospho-D-ribosyl)imidazole-4-carboxamide + Fumarate in the cytosol. adenylosuccinate lyase (EC 4.3.2.2), encoded by g.241944.CDS.1051 or g.241944.CDS.1051.
- 10-Formyltetrahydrofolate + 5-Amino-1-(5-Phospho-D-ribosyl)imidazole-4-carboxamide ⇌ 5-Formamido-1-(5-phospho-D-ribosyl)imidazole-4-carboxamide + 5,6,7,8-Tetrahydrofolate in the cytosol. Phosphoribosylaminoimidazolecarboxamide Formyltransferase (EC 2.1.2.3), encoded by (g.241944.CDS.1856 or g.241944.CDS.1531) and (g.241944.CDS.1856 or g.241944.CDS.1531).
- Water + IMP ⇌ 5-Formamido-1-(5-phospho-D-ribosyl)imidazole-4-carboxamide in the cytosol. IMP Cyclohydrolase (EC 2.1.2.3, 3.5.4.10), encoded by (g.241944.CDS.1856 or g.241944.CDS.1531) and (g.241944.CDS.1531 or g.241944.CDS.1856).
- L-glutamine + Water + 5-Phospho-alpha-D-ribose 1-diphosphate → L-glutamate(1-) + Diphosphate + 5-Phospho-beta-D-ribosylamine in the cytosol. Glutamine Phosphoribosyldiphosphate Amidotransferase (EC 2.4.2.14), encoded by g.241944.CDS.1132 or g.241944.CDS.385.
- ATP + Glycine + 5-Phospho-beta-D-ribosylamine → ADP + N1-(5-Phospho-D-ribosyl)glycinamide + proton + hydrogenphosphate in the cytosol. phosphoribosylglycinamide synthetase, encoded by g.241944.CDS.1629.
- 10-Formyltetrahydrofolate + N1-(5-Phospho-D-ribosyl)glycinamide → N2-Formyl-N1-(5-phospho-D-ribosyl)glycinamide + proton + 5,6,7,8-Tetrahydrofolate in the cytosol. phosphoribosylglycinamide formyltransferase, irreversible, encoded by g.241944.CDS.1237 or g.241944.CDS.1237.
- ATP + N2-Formyl-N1-(5-phospho-D-ribosyl)glycinamide + L-glutamine + Water → ADP + 2-(Formamido)-N1-(5-phospho-D-ribosyl)acetamidine + L-glutamate(1-) + proton + hydrogenphosphate in the cytosol. Phosphoribosylformylglycinamidine Synthase (EC 6.3.5.3), encoded by g.241944.CDS.11 and g.241944.CDS.11 and unknown gene.
- ATP + 2-(Formamido)-N1-(5-phospho-D-ribosyl)acetamidine → ADP + 5-amino-1-(5-phospho-D-ribosyl)imidazole + 2 proton + hydrogenphosphate in the cytosol. phosphoribosylaminoimidazole synthase (EC 6.3.3.1), encoded by g.241944.CDS.1620 or g.241944.CDS.1620.
- 5-amino-1-(5-phospho-D-ribosyl)imidazole + ATP + Bicarbonate → 5-amino-1-(5-phospho-D-ribosyl)imidazole-4-carboxylate + ADP + proton + hydrogenphosphate in the cytosol. Phosphoribosylaminoimidazole carboxylase, encoded by g.241944.CDS.1018 and unknown gene.
- 5-amino-1-(5-phospho-D-ribosyl)imidazole-4-carboxylate + L-aspartate(1-) + ATP → (S)-2-[5-Amino-1-(5-phospho-D-ribosyl)imidazole-4-carboxamido]succinate + ADP + proton + hydrogenphosphate in the cytosol. phosphoribosylaminoimidazolesuccinocarboxamide synthase (EC 6.3.2.6), encoded by g.241944.CDS.1112 or g.241944.CDS.1620.

Subsystem: Purine synthesis